Cardiolipin Biosynthesis CL(12:0/14:1(9Z)/20:0/24:0) (PW006754)

Organism: Saccharomyces cerevisiae S288C
Source: YMDB

Reactions of these enzymes among the pathway's metabolites:
1. PA(12:0/14:1(9Z)) + Hydrogen Ion + Cytidine triphosphate => Pyrophosphate + CDP-DG(12:0/14:1(9Z)); enzyme: Phosphatidate cytidylyltransferase (CDS1), Phosphatidate cytidylyltransferase, mitochondrial (TAM41)
2. CDP-DG(12:0/14:1(9Z)) + Glycerol 3-phosphate => PGP(16:0/16:0) + Hydrogen Ion + Cytidine monophosphate; enzyme: CDP-diacylglycerol--glycerol-3-phosphate 3-phosphatidyltransferase (PGS1)
3. PGP(16:0/16:0) + water => phosphate + PG(16:0/16:0); enzyme: Phosphatidylglycerophosphatase GEP4, mitochondrial (GEP4)
4. PG(16:0/16:0) + CDP-DG(20:0/24:0) => Cytidine monophosphate + Hydrogen Ion + CL(12:0/14:1(9Z)/20:0/24:0); enzyme: Cardiolipin synthase (CRD1)
5. CL(12:0/14:1(9Z)/20:0/24:0) => 1-MLCL(0:0/12:0/14:1(9Z)/20:0); enzyme: Cld1p (N1P9W4)
6. 2-MLCL(12:0/14:1(9Z)/20:0/0:0) => CL(12:0/14:1(9Z)/20:0/24:0); enzyme: Taz1p (N1NWI7)

Proteins:
Probable 1-acyl-sn-glycerol-3-phosphate acyltransferase (SLC1, YDL052C, P33333); Glycerol-3-phosphate O-acyltransferase 1 (GPT1, YBL011W, P32784); Glycerol-3-phosphate O-acyltransferase 2 (GPT2, YKR067W, P36148); Lysophospholipid acyltransferase (ALE1, YOR175C, Q08548); CDP-diacylglycerol--glycerol-3-phosphate 3-phosphatidyltransferase (PGS1, YCL004W, P25578); Phosphatidate cytidylyltransferase (CDS1, YBR029C, P38221); Cardiolipin synthase (CRD1, YDL142C, Q07560); Lipase 5 (TGL5, YOR081C, Q12043); Lipase 4 (TGL4, YKR089C, P36165); Phosphatidylglycerophosphatase GEP4, mitochondrial (GEP4, YHR100C, P38812); Taz1p (N1NWI7); Cld1p (N1P9W4); Mitochondrial distribution and morphology protein 35 (MDM35, YKL053C-A, O60200); Mitochondrial distribution and morphology protein 10 (MDM10, YAL010C, P18409); Maintenance of mitochondrial morphology protein 1 (MMM1, YLL006W, P41800); Mitochondrial distribution and morphology protein 34 (MDM34, YGL219C, P53083); Phosphatidate cytidylyltransferase, mitochondrial (TAM41, YGR046W, P53230); Protein UPS1, mitochondrial (UPS1, YLR193C, Q05776); Lysophosphatidic acid:oleoyl-CoA acyltransferase 1 (LOA1, YPR139C, Q06508); Mitochondrial distribution and morphology protein 12 (MDM12, YOL009C, Q92328)

Metabolites:
Coenzyme A; Glycerol 3-phosphate; Pyrophosphate; LPA(16:0/0:0); Cytidine triphosphate; Palmityl-CoA; Dihydroxyacetone phosphate; Cytidine monophosphate; NADPH; NADP; hexadec-2-enoyl-CoA; palmitoyl-CoA; hydron; water; phosphate; PA(16:0/16:1(9Z)); CL(12:0/14:1(9Z)/20:0/24:0); 1-MLCL(0:0/12:0/14:1(9Z)/20:0); 2-MLCL(12:0/14:1(9Z)/20:0/0:0); CDP-DG(12:0/14:1(9Z)); CDP-DG(20:0/24:0); PA(12:0/14:1(9Z)); PGP(16:0/16:0); PG(16:0/16:0); Glycerone phosphate